Taurine and hypotaurine metabolism in Tannerella forsythia (strain ATCC 43037 / JCM 10827 / FDC 338)
Subsystem of Path2Models BMID000000140859, a genome-scale metabolic model of Tannerella forsythia (strain ATCC 43037 / JCM 10827 / FDC 338). It holds 3 reactions and 7 genes.
The model assigns no subsystems; reactions are grouped by the KEGG pathway of their KEGG reaction, so a group may be only a fragment of its pathway. Arrows are two-way because the pipeline did not curate directions.

reaction | equation | compartment | EC | gene rule | PMID
MNXR4502_i: acetyl-CoA:phosphate acetyltransferase | CoA + acetyl phosphate(2-) <-> acetyl-CoA(4-) + phosphate | intracellular | 2.3.1.8 | pta or MetaCyc_GHRQ_1344_MONOMER | -
MNXR390_i: ATP:acetate phosphotransferase | acetyl phosphate(2-) + ADP <-> acetate + ATP | intracellular | 2.7.2.1, 2.7.2.15 | BFO_RS05825 or MetaCyc_GHRQ_1343_MONOMER | -
MNXR32818_i: L-glutamate:NAD+ oxidoreductase (deaminating) | H2O + NAD(+) + L-glutamate <-> H(+) + NADH(2-) + NH4(+) + 2-oxoglutarate | intracellular | 1.4.1.2, 1.4.1.3, 1.4.1.4 | gdhA or BFO_RS07260 or BFO_RS12605 | -